Tryptophan metabolism in Leuconostoc mesenteroides ERR2221167
Subsystem of AGORA2 Leuconostoc mesenteroides ERR2221167, a genome-scale metabolic model of Leuconostoc mesenteroides ERR2221167, version 2.01. It holds 8 reactions and 7 genes.
Reactions are grouped by the subsystem they have in other AGORA2 strains.

reaction | equation | compartment | EC | gene rule | PMID
ANS: anthranilate synthase | chorismate + L-glutamine -> anthranilate + L-glutamate + H+ + Pyruvate | cytoplasm | 4.1.3.27 | ERR2221167.contigs.RAST.CDS.333 and ERR2221167.contigs.RAST.CDS.332 | -
ANPRT: anthranilate phosphoribosyltransferase | anthranilate + 5-Phospho-alpha-D-ribose 1-diphosphate -> Diphosphate + N-(5-Phospho-D-ribosyl)anthranilate | cytoplasm | 2.4.2.18 | ERR2221167.contigs.RAST.CDS.328 | -
PRAI: phosphoribosylanthranilate isomerase | N-(5-Phospho-D-ribosyl)anthranilate <-> 1-(2-Carboxyphenylamino)-1-deoxy-D-ribulose 5-phosphate | cytoplasm | 5.3.1.24 | ERR2221167.contigs.RAST.CDS.330 | -
IGPS: indole-3-glycerol-phosphate synthase | 1-(2-Carboxyphenylamino)-1-deoxy-D-ribulose 5-phosphate + H+ -> C-(3-Indolyl)-glycerol 3-phosphate + CO2 + H2O | cytoplasm | 4.1.1.48 | ERR2221167.contigs.RAST.CDS.329 | -
TRPS1: tryptophan synthase (indoleglycerol phosphate) | C-(3-Indolyl)-glycerol 3-phosphate + L-serine -> Glyceraldehyde 3-phosphate + H2O + L-tryptophan | cytoplasm | 4.2.1.20 | ERR2221167.contigs.RAST.CDS.331 and ERR2221167.contigs.RAST.CDS.327 | -
TRPS3r: (1S,2R)-1-C-(indol-3-yl)glycerol 3-phosphate | C-(3-Indolyl)-glycerol 3-phosphate <-> Glyceraldehyde 3-phosphate + Indole | cytoplasm | 4.2.1.20 | ERR2221167.contigs.RAST.CDS.331 and ERR2221167.contigs.RAST.CDS.327 | -
TRPS2: tryptophan synthase (indole) | Indole + L-serine -> H2O + L-tryptophan | cytoplasm | 4.2.1.122, 4.2.1.20 | ERR2221167.contigs.RAST.CDS.331 and ERR2221167.contigs.RAST.CDS.327 | -
ANS2: anthranilate synthase 2 | chorismate + Ammonium -> anthranilate + H2O + H+ + Pyruvate | cytoplasm | 4.1.3.27 | ERR2221167.contigs.RAST.CDS.333 and ERR2221167.contigs.RAST.CDS.332 | -

Genes: ERR2221167.contigs.RAST.CDS.328, ERR2221167.contigs.RAST.CDS.333, ERR2221167.contigs.RAST.CDS.332, ERR2221167.contigs.RAST.CDS.329, ERR2221167.contigs.RAST.CDS.330, ERR2221167.contigs.RAST.CDS.331, ERR2221167.contigs.RAST.CDS.327